One subsystem of panAcidaminococcus (opencobra/cobratoolbox), a genome-scale metabolic model of an organism or community that the file does not name: 26 reactions and 25 genes.

1. alcohol dehydrogenase (ethanol), EC 1.1.1.1, 1.1.1.71
   Ethanol + NAD+ ⇌ Acetaldehyde + H+ + NADH  (cytosol)
   Genes: g.2555.peg.1706 or g.2555.peg.1706

2. Aldehyde Dehydrogenase (Acetaldehyde, NAD), EC 1.2.1.3, 1.2.1.5
   Acetaldehyde + H2O + NAD+ → Acetate + 2 H+ + NADH  (cytosol)
   Genes: 568816.8.peg.2333

3. Enolase, EC 4.2.1.11
   D-Glycerate 2-phosphate ⇌ H2O + Phosphoenolpyruvate  (cytosol)
   Genes: 591001.3.peg.963

4. Pyruvate Kinase, EC 2.7.1.40
   ADP + H+ + Phosphoenolpyruvate → ATP + Pyruvate  (cytosol)
   Genes: g.2555.peg.1346

5. L-Lactate Dehydrogenase, EC 1.1.1.27
   L-lactate + NAD+ ⇌ H+ + NADH + Pyruvate  (cytosol)
   Genes: (g.2555.peg.1787 or g.2555.peg.322 or g.2555.peg.139) or (g.2555.peg.139 or g.2555.peg.1787 or g.2555.peg.322)

6. pyruvate dehydrogenase (lipoamide), EC 1.2.4.1
   H+ + lipoamide + Pyruvate → S-Acetyldihydrolipoamide + CO2  (cytosol)

7. pyruvate dehydrogenase (dihydrolipoamide) reversible, EC 2.3.1.12, 2.3.1.168
   S-Acetyldihydrolipoamide + CoA ⇌ Acetyl-CoA + dihydrolipoamide  (cytosol)

8. pyruvate dehydrogenase (dihydrolipoamide dehydrogenase)
   dihydrolipoamide + NAD+ → H+ + lipoamide + NADH  (cytosol)
   Genes: 568816.8.peg.2148

9. phosphoenolpyruvate synthase, EC 2.7.9.2
   ATP + H2O + Pyruvate → AMP + 2 H+ + Phosphoenolpyruvate + phosphate  (cytosol)
   Genes: g.2555.peg.691

10. fructose-1-phosphate kinase, EC 2.7.1.56
   ATP + D-Fructose 1-phosphate → ADP + D-Fructose 1,6-bisphosphate + H+  (cytosol)
   Genes: 591001.3.peg.1053

11. Fructose-Bisphosphate Aldolase, EC 4.1.2.13
   D-Fructose 1,6-bisphosphate ⇌ Dihydroxyacetone phosphate + Glyceraldehyde 3-phosphate  (cytosol)
   Genes: 591001.3.peg.1017

12. Triose-Phosphate Isomerase, EC 5.3.1.1
   Dihydroxyacetone phosphate ⇌ Glyceraldehyde 3-phosphate  (cytosol)
   Genes: 591001.3.peg.961

13. Glyceraldehyde-3-Phosphate Dehydrogenase, EC 1.2.1.12, 1.2.1.59
   Glyceraldehyde 3-phosphate + NAD+ + phosphate ⇌ 3-Phospho-D-glyceroyl phosphate + H+ + NADH  (cytosol)
   Genes: 591001.3.peg.960

14. Diphosphoglyceromutase, EC 5.4.2.4
   3-Phospho-D-glyceroyl phosphate ⇌ 2,3-bisphosphonato-D-glycerate(5-) + H+  (cytosol)
   Genes: g.2555.peg.1436

15. Phosphoglycerate Kinase, EC 2.7.2.3
   3-Phospho-D-glycerate + ATP ⇌ 3-Phospho-D-glyceroyl phosphate + ADP  (cytosol)
   Genes: 591001.3.peg.961

16. Fructose-Bisphosphatase, EC 3.1.3.11
   D-Fructose 1,6-bisphosphate + H2O → D-Fructose 6-phosphate + phosphate  (cytosol)
   Genes: 591001.3.peg.1607

17. beta-D-Glucose 6-phosphate ketol-isomerase, EC 5.3.1.9
   beta-D-glucose 6-phosphate ⇌ D-Fructose 6-phosphate  (cytosol)
   Genes: g.2555.peg.1015

18. Phosphofructokinase, EC 2.7.1.11
   ATP + D-Fructose 6-phosphate → ADP + D-Fructose 1,6-bisphosphate + H+  (cytosol)
   Genes: 591001.3.peg.269

19. Glucose-6-Phosphate Isomerase, EC 5.3.1.9
   D-Glucose 6-phosphate ⇌ D-Fructose 6-phosphate  (cytosol)
   Genes: 591001.3.peg.621

20. glucose-1-phosphate adenylyltransferase, EC 2.7.7.27
   ATP + D-Glucose 1-phosphate + H+ → ADP alpha-D-glucoside(2-) + Diphosphate  (cytosol)
   Genes: unknown gene and (g.2555.peg.1108 or g.2555.peg.1508)

21. Phosphoenolpyruvate Carboxykinase (GTP)
   GTP + Oxaloacetate → CO2 + GDP + Phosphoenolpyruvate  (cytosol)
   Genes: g.2555.peg.703

22. Phosphofructokinase, EC 2.7.1.11, 2.7.1.144, 2.7.1.56
   ATP + D-Tagatose 6-phosphate → ADP + H+ + D-Tagatose 1,6-biphosphate  (cytosol)
   Genes: (g.2555.peg.634 and unknown gene) or g.2555.peg.1546

23. Phosphoglycerate Mutase, EC 5.4.2.1, 5.4.2.11, 5.4.2.12
   D-Glycerate 2-phosphate ⇌ 3-Phospho-D-glycerate  (cytosol)
   Genes: 591001.3.peg.1000 or 591001.3.peg.962

24. Phosphoglucomutase, EC 5.4.2.2, 5.4.2.5, 5.4.2.8
   D-Glucose 1-phosphate ⇌ D-Glucose 6-phosphate  (cytosol)
   Genes: unknown gene

25. alpha-D-Glucose 6-phosphate ketol-isomerase, EC 5.1.3.15, 5.3.1.9
   D-Glucose 6-phosphate ⇌ beta-D-glucose 6-phosphate  (cytosol)
   Genes: g.2555.peg.1015

26. D-Glyceraldehyde:NAD+ Oxidoreductase Ec:1.2.1.3
   D-Glyceraldehyde + H2O + NAD+ ⇌ D-glycerate + 2 H+ + NADH  (cytosol)
   Genes: 568816.8.peg.2333

Genes: g.2555.peg.1706, 568816.8.peg.2333, g.2555.peg.1436, 591001.3.peg.963, 591001.3.peg.1017, 591001.3.peg.1607, 591001.3.peg.1053, g.2555.peg.1015, 591001.3.peg.960, g.2555.peg.1108, g.2555.peg.1508, g.2555.peg.1787, g.2555.peg.322, g.2555.peg.139, 568816.8.peg.2148, g.2555.peg.703, 591001.3.peg.269, g.2555.peg.634, g.2555.peg.1546, 591001.3.peg.621, 591001.3.peg.961, 591001.3.peg.1000, 591001.3.peg.962, g.2555.peg.691, g.2555.peg.1346

Subsystem: Glycolysis/gluconeogenesis